Nucleotide sugar metabolism in Klebsiella pneumoniae subsp pneumoniae ST258 K28BO
Subsystem of AGORA2 Klebsiella pneumoniae subsp pneumoniae ST258 K28BO, a genome-scale metabolic model of Klebsiella pneumoniae subsp pneumoniae ST258 K28BO, version 2.01. It holds 6 reactions and 16 genes.
Reactions are grouped by the subsystem they have in other AGORA2 strains.

reaction | equation | compartment | EC | gene rule | PMID
AGPGT: GTP:alpha-D-glucose-1-phosphate guanylyltransferase | D-Glucose 1-phosphate + GTP + H+ → GDP-glucose + Diphosphate | cytoplasm | - | BN427_RS14245 or WP_002898180.1 | -
DDOGE: CDP-3,6-dideoxy-D-glucose 2-epimerase | CDP-3,6-dideoxy-D-glucose ⇌ CDP-3,6-dideoxy-D-mannose | cytoplasm | - | BN427_RS10715 | -
G1PAT: ADP:glucose-1-phosphate adenylyltransferase | ADP + D-Glucose 1-phosphate + H+ ⇌ ADP alpha-D-glucoside(2-) + phosphate | cytoplasm | - | WP_002915159.1 | -
G1PTT: Glucose-1-Phosphate Thymidylyltransferase | dTTP + D-Glucose 1-phosphate + H+ → dTDP-glucose(2-) + Diphosphate | cytoplasm | 2.7.7.24 | BN427_RS10700 or WP_002883307.1 or BN427_RS04710 or WP_004234127.1 | -
TDPGDH: DTDPglucose 4, 6-Dehydratase | dTDP-glucose(2-) → dTDP-4-dehydro-6-deoxy-alpha-D-glucose(2-) + H2O | cytoplasm | 4.2.1.46 | BN427_RS10705 or WP_004152487.1 or BN427_RS04745 or BN427_RS04705 or WP_002883303.1 or BN427_RS04730 | -
R5PPT: ATP:D-ribose-5-phosphate 1-phosphotransferase | ATP + alpha-D-Ribose 5-phosphate ⇌ ADP + H+ + D-Ribose 1,5-bisphosphate | cytoplasm | - | WP_002910100.1 or BN427_RS10220 | -

Genes: BN427_RS14245, WP_002898180.1, BN427_RS10715, WP_002915159.1, BN427_RS10700, WP_002883307.1, BN427_RS04710, WP_004234127.1, WP_002910100.1, BN427_RS10220, BN427_RS10705, WP_004152487.1, BN427_RS04745, BN427_RS04705, WP_002883303.1, BN427_RS04730